crotonate fermentation (to acetate and cyclohexane carboxylate) in Coprococcus comes ATCC 27758
Subsystem of Generated by homology with MetaCyc database (JunGeng/Microbiota-D3), a genome-scale metabolic model of Coprococcus comes ATCC 27758. It holds 3 reactions and 4 genes.

1. acetyl-CoA C-acetyltransferase;acetoacetyl-CoA thiolase;acetyl-CoA acetyltransferase;acetoacetyl-CoA beta-ketothiolase, EC 2.3.1.9
   2 acetyl-CoA <=> acetoacetyl-CoA + CoA  (system)
   Genes: WP_008371922.1 or NQ556_RS04475 [WP_022220828.1]

2. (S)-3-hydroxybutyryl-CoA dehydrogenase;hydroxybutyryl-coA dehydrogenase;(S)-3-hydroxybutanoyl-CoA dehydrogeanse, EC 1.1.1.35
   NAD+ + (S)-3-hydroxybutanoyl-CoA <=> acetoacetyl-CoA + NADH + H+  (system)
   Genes: WP_044998934.1

3. crotonyl-CoA hydratase;(S)-3-hydroxybutanoyl-CoA hydratase;crotonase;(S)-3-hydroxybutanoyl-CoA hydro-lyase (crotonoyl-CoA-forming);3-hydroxybutyryl-CoA dehydratase, EC 4.2.1.150
   (S)-3-hydroxybutanoyl-CoA <=> crotonyl-CoA + H2O  (system)
   Genes: NQ556_RS04495 [WP_022220767.1]